reconC (resendislab/Modeling_Heterogeneity_Cancer_Metabolism_MICOM): Pyruvate metabolism
Organism: Homo sapiens
6 reactions and 4 genes.

- H2O + acetyl-CoA(4-) → H+ + coenzyme A(4-) + acetate in the cytoplasm. acetyl-CoA hydrolase (EC 3.1.2.1), encoded by ACOT12 [HGNC:24436]. PMID 16951743, 16951744, 6109001. NCD. measured in rat brain; 78.7 % identical enzyme cloned from human liver cDNA
- NAD(1-) + (R)-lactate ⇌ H+ + pyruvate + NADH(2-) in the cytoplasm. D-lactate dehydrogenase (EC 1.1.1.28), encoded by LDHD [HGNC:19708]. PMID 11955284, 12127981. See also LDL_L. D-lactate metabolism measured in rat mitochondria; probably depend on D-LDH activity in matrix plus transport activity across mitochondrial membrane; putative human D-LDH cloned ; D-lactate formed in nanomolar concentrations via the methylglyoxal pathway; D- -hydroxy acid dehydrogenase (EC 1.1.99.6)
- NAD(1-) + (S)-malate(2-) → CO2 + NADH(2-) + pyruvate in the mitochondrion. malic enzyme (NAD), mitochondrial (EC 1.1.1.40), encoded by ME2 [HGNC:6984].
- NADP(3-) + (S)-malate(2-) → NADPH(4-) + CO2 + pyruvate in the mitochondrion. malic enzyme (NADP), mitochondrial (EC 1.1.1.40), encoded by ME2 [HGNC:6984] or ME3 [HGNC:6985]. PMID 1993674.
- H2O + acetyl-CoA(4-) → H+ + coenzyme A(4-) + acetate in the mitochondrion. Acetyl-CoA hydrolase Pyruvate metabolism EC:3.1.2.1, no gene assigned. PMID 11322891, 12545200, 16951743, 34392, 6151837, 7696329.
- dUMP(2-) [mitochondrion] → dUMP(2-) [cytoplasm]. Transport reaction, no gene assigned. PMID 12657464, 14519855, 16194150.